One subsystem of AGORA2 Streptococcus agalactiae STIR CD 28, a genome-scale metabolic model of Streptococcus agalactiae STIR CD 28, version 2.01: 5 reactions and 4 genes.

reaction | equation | compartment | EC | gene rule | PMID
UDP-apiose:apigenin 7-O-beta-D-glucoside 2-O-beta-D-apiofuranosyltransferase | Apigenin 7-O-beta-D-glucoside + UDP-apiose <=> Apigenin 7-O-[beta-D-apiosyl-(1->2)-beta-D-glucoside] + proton + UDP | cytosol | - | SAG0132_RS117715 | -
Digalacturonate hydrolase | Digalacturonate + Water <=> 2 D-Galacturonate | cytosol | - | SAG0132_RS117455 | -
a-galactosidase (melibiose) | Water + Melibiose => D-Galactose + D-glucose | cytosol | 3.2.1.22 | SAG0132_RS115265 or WP_001122132.1 | -
a-galactosidase (stachyose) | Water + Stachyose <=> D-Galactose + Raffinose | cytosol | 3.2.1.22 | WP_001122132.1 or SAG0132_RS115265 | -
Raffinose galactohydrolase | Water + Raffinose => D-Galactose + Sucrose | cytosol | 3.2.1.22 | WP_001122132.1 or SAG0132_RS115265 | -

Genes: SAG0132_RS117715, SAG0132_RS117455, SAG0132_RS115265, WP_001122132.1

Subsystem: Plant polysaccharide degradation